Path2Models BMID000000142604: Pentose and glucuronate interconversions
Organism: Halobacillus halophilus (strain ATCC 35676 / DSM 2266 / JCM 20832 / NBRC 102448/ NCIMB 2269)
5 reactions and 7 genes.
The model assigns no subsystems; reactions are grouped by the KEGG pathway of their KEGG reaction, so a group may be only a fragment of its pathway. Arrows are two-way because the pipeline did not curate directions.

- D-xylulose 5-phosphate(2-) <-> D-ribulose 5-phosphate(2-) in the intracellular. D-Ribulose-5-phosphate 3-epimerase (EC 5.1.3.1), encoded by HBHAL_2917.
- H(+) + D-xylulose 5-phosphate(2-) + ADP <-> ATP + D-Xylulose in the intracellular. ATP:D-xylulose 5-phosphotransferase (EC 2.7.1.17), encoded by HBHAL_1579 or HBHAL_1957.
- D-xylose <-> D-Xylulose in the intracellular. D-xylose aldose-ketose-isomerase (EC 5.3.1.5), encoded by HBHAL_1956.
- H(+) + diphosphate(3-) + UDP-D-glucose(2-) <-> H(+) + UTP (3-) + alpha-D-glucose 1-phosphate(2-) in the intracellular. UTP:alpha-D-glucose-1-phosphate uridylyltransferase (EC 2.7.7.9), encoded by HBHAL_4069 or HBHAL_4180.
- H2O + NADP(+) + 2,5-dioxopentanoate <-> 2 H(+) + 2-oxoglutarate + NADPH in the intracellular. 2,5-dioxopentanoate:NADP+ 5-oxidoreductase (EC 1.2.1.-, 1.2.1.26, 1.2.1.3), encoded by HBHAL_1905.

Genes: HBHAL_2917, HBHAL_1579, HBHAL_1957, HBHAL_1956, HBHAL_4069, HBHAL_4180, HBHAL_1905